72361.9 (emmamglass/ProbioticsAndWomensHealth): Glycolysis / Gluconeogenesis
Organism: Bacillus vallismortis
32 reactions and 60 genes.
The model file names no subsystems; reactions are grouped by the subsystem or pathway that their identifiers have in BiGG, VMH, KEGG or MetaCyc, so a group may be only a fragment of its pathway.
Gene identifiers with a prefix, such as ene:ENT_01630, appear to be sequence matches in KEGG and can belong to other species.

1. ALCOHOL-DEHYDROG-RXN, EC 1.1.1.1, 1.1.1.71
   Ethanol + NAD ⇌ Acetaldehyde + NADH + H+  (cytosol)
   Genes: ene:ENT_01630 or bjs:MY9_2680 or gmc:GY4MC1_1480 or bul:BW21_1944 or bht:DIC78_08285 or aae:aq_1240

2. Aldehyde Dehydrogenase, Putative (Aldh), EC 1.2.1.3, 1.2.1.5
   H2O + NAD + Acetaldehyde ⇌ NADH + Acetate + 2 H+  (cytosol)
   Genes: bst:GYO_2333 or bsr:I33_4157 or bst:GYO_4287 or bjs:MY9_3891 or bfd:NCTC4823_01197

3. Acetyl-Coa Synthetase, EC 6.2.1.1
   ATP + CoA + Acetate → PPi + AMP + Acetyl-CoA + H+  (cytosol)
   Genes: bss:BSUW23_14385 or bss:BSUW23_14320

4. DIHYDLIPACETRANS-RXN, EC 2.3.1.12
   Acetyl-CoA + Dihydrolipoamide ⇌ CoA + S-Acetyldihydrolipoamide  (cytosol)
   Genes: dca:Desca_0775 or bss:BSUW23_07510 or bst:GYO_1077

5. 2-(alpha-Hydroxyethyl)thiamine diphosphate:lipoamide, EC 1.2.4.1
   Lipoamide + 2-Hydroxyethyl-ThPP ⇌ TPP + S-Acetyldihydrolipoamide  (cytosol)
   Genes: ppd:Ppro_1027 or bsr:I33_1639 or bsu:BSU14580

6. pyruvate dehydrogenase E1 component alpha subunit, EC 1.2.4.1, 2.2.1.6, 4.1.1.1
   Pyruvate + TPP + H+ → CO2 + 2-Hydroxyethyl-ThPP  (cytosol)
   Genes: bss:BSUW23_13720 or ppd:Ppro_1027 or bsr:I33_1639 or bsu:BSU14580 or bsr:I33_2882 or bst:GYO_3960

7. Aldose 1-epimerase, EC 5.1.3.3
   D-Glucose ⇌ beta-D-Glucose  (cytosol)
   Genes: poc:NCTC13071_00871 or bst:GYO_2205 or pdn:HMPREF9137_1999

8. Glucokinase, EC 2.7.1.1, 2.7.1.2
   ATP + beta-D-Glucose ⇌ ADP + H+ + beta-D-Glucose 6-phosphate  (cytosol)
   Genes: upv:EJN92_03410 or bsu:BSU24850 or kst:KSMBR1_0164

9. Salicin 6-phosphate glucohydrolase, EC 3.2.1.86
   Salicin-6P + H2O ⇌ Saligenin + beta-D-Glucose 6-phosphate  (cytosol)
   Genes: bit:BIS30_09320 or bss:BSUW23_02990 or bsr:I33_4176 or bsn:BSn5_10650 or bst:GYO_4257 or vte:BHY08_09205

10. Arbutin 6-phosphate glucohydrolase, EC 3.2.1.86
   Arbutin-6P + H2O ⇌ Quinol + beta-D-Glucose 6-phosphate  (cytosol)
   Genes: bit:BIS30_09320 or bss:BSUW23_02990 or bsr:I33_4176 or bsn:BSn5_10650 or bst:GYO_4257 or vte:BHY08_09205

11. Glucose-6-Phosphate Isomerase, EC 5.1.3.15, 5.3.1.9
   D-glucose-6-phosphate ⇌ beta-D-Glucose 6-phosphate  (cytosol)
   Genes: bbe:BBR47_08920 or bss:BSUW23_15255

12. Glucose-6-Phosphate Isomerase, EC 5.3.1.9
   beta-D-Glucose 6-phosphate ⇌ D-fructose-6-phosphate  (cytosol)
   Genes: bbe:BBR47_08920 or bss:BSUW23_15255

13. 2-Phospho-D-glycerate 2,3-phosphomutase, EC 5.4.2.1, 5.4.2.11, 5.4.2.12
   3-Phosphoglycerate ⇌ 2-Phospho-D-glycerate  (cytosol)
   Genes: plv:ERIC2_c13790 or bss:BSUW23_16655

14. 14-3-2-protein, EC 4.2.1.11
   2-Phospho-D-glycerate ⇌ H2O + Phosphoenolpyruvate  (cytosol)
   Genes: bst:GYO_3713

15. Gtp:Oxaloacetate Carboxy-Lyase (Adding Gtp;Phosphoenolpyruvate-Forming), EC 4.1.1.32
   Oxaloacetate + GTP ⇌ CO2 + GDP + Phosphoenolpyruvate  (cytosol)
   Genes: tbz:BK011_03200

16. ATP:oxaloacetate carboxy-lyase (transphosphorylating), EC 4.1.1.49
   ATP + Oxaloacetate ⇌ ADP + CO2 + Phosphoenolpyruvate  (cytosol)
   Genes: bst:GYO_3308

17. ATP:pyruvate 2-O-phosphotransferase, EC 2.7.1.40
   ADP + Phosphoenolpyruvate + H+ ⇌ ATP + Pyruvate  (cytosol)
   Genes: bss:BSUW23_14185

18. (S)-Lactate:NAD+ oxidoreductase, EC 1.1.1.27
   L-Lactate + NAD ⇌ NADH + Pyruvate + H+  (cytosol)
   Genes: bst:GYO_4551

19. Enzyme N6-(Dihydrolipoyl)Lysine:Nad+ Oxidoreductase; Dihydrolipoyl Dehydrogenase, EC 1.8.1.4
   Dihydrolipoamide-E + NAD ⇌ NADH + H+ + Enzyme N6-(lipoyl)lysine  (cytosol)
   Genes: bsr:I33_2484 or bss:BSUW23_07515 or bst:GYO_1078

20. Protein-N(pai)-phosphohistidine:sugar N(pai)-phosphotransferase, EC 2.7.1.69
   Protein N-pros-phosphohistidine + ALPHA-D-GLUCOSE ⇌ 6-O-phosphonato-alpha-D-glucopyranose + Protein histidine  (cytosol)
   Genes: bss:BSUW23_07140 or bss:BSUW23_10900

21. Protein-N(pai)-phosphohistidine:sugar N(pai)-phosphotransferase, EC 2.7.1.69
   Salicin + Protein N-pros-phosphohistidine ⇌ Salicin-6P + Protein histidine  (cytosol)
   Genes: bss:BSUW23_10900

22. Protein-N(pai)-phosphohistidine:sugar N(pai)-phosphotransferase, EC 2.7.1.69
   Ursin + Protein N-pros-phosphohistidine ⇌ Arbutin-6P + Protein histidine  (cytosol)
   Genes: bss:BSUW23_10900

23. RXN-6182, EC 5.3.1.9
   6-O-phosphonato-alpha-D-glucopyranose ⇌ 6-O-phosphonato-beta-D-fructofuranose  (cytosol)
   Genes: bbe:BBR47_08920 or bss:BSUW23_15255

24. 6-phosphofructokinase, EC 2.7.1.11
   ATP + 6-O-phosphonato-beta-D-fructofuranose ⇌ 1,6-di-O-phosphonato-beta-D-fructofuranose + ADP + H+  (cytosol)
   Genes: bsl:A7A1_0762

25. D-fructose 1,6-diphosphatase, EC 3.1.3.11
   H2O + 1,6-di-O-phosphonato-beta-D-fructofuranose ⇌ Phosphate + 6-O-phosphonato-beta-D-fructofuranose  (cytosol)
   Genes: bss:BSUW23_20025 or bss:BSUW23_18315

26. 1,6-Diphosphofructose aldolase, EC 4.1.2.13
   1,6-di-O-phosphonato-beta-D-fructofuranose ⇌ Glycerone-phosphate + Glyceraldehyde3-phosphate  (cytosol)
   Genes: bao:BAMF_3549

27. Triosephosphate Isomerase, EC 5.3.1.1
   Glyceraldehyde3-phosphate ⇌ Glycerone-phosphate  (cytosol)
   Genes: bst:GYO_3715

28. 3-phosphoglyceraldehyde dehydrogenase, EC 1.2.1.12, 1.2.1.59
   NAD + Phosphate + Glyceraldehyde3-phosphate ⇌ NADH + H+ + 1,3-Bisphospho-D-glycerate  (cytosol)
   Genes: bht:DIC78_14090 or bsu:BSU29020 or xyk:GT347_12830

29. 3-PGK, EC 2.7.2.3
   ATP + 3-Phosphoglycerate ⇌ 1,3-Bisphospho-D-glycerate + ADP  (cytosol)
   Genes: bss:BSUW23_16665 or dsd:GD606_04755

30. ATP:alpha-D-glucose 6-phosphotransferase, EC 2.7.1.1, 2.7.1.2
   ATP + ALPHA-D-GLUCOSE ⇌ ADP + H+ + 6-O-phosphonato-alpha-D-glucopyranose  (cytosol)
   Genes: upv:EJN92_03410 or bsu:BSU24850 or kst:KSMBR1_0164

31. Phosphoglucomutase, EC 5.4.2.2, 5.4.2.5
   Glucose-1-phosphate ⇌ D-glucose-6-phosphate  (cytosol)
   Genes: scou:SCORR_v1c07590 or bst:GYO_1219

32. Itp:Oxaloacetate Carboxy-Lyase (Adding Itp; Phosphoenolpyruvate-Forming), EC 4.1.1.32
   Oxaloacetate + ITP → CO2 + Phosphoenolpyruvate + IDP  (cytosol)
   Genes: tbz:BK011_03200